Cardiolipin Biosynthesis CL(20:5(5Z,8Z,11Z,14Z,17Z)/20:5(5Z,8Z,11Z,14Z,17Z)/18:1(9Z)/20:5(5Z,8Z,11Z,14Z,17Z)) (SMP0338033)

Organism: Mus musculus
Category: Metabolite Pathway / Metabolic

Description
Cardiolipin (CL) is an important component of the inner mitochondrial membrane where it constitutes about 20% of the total lipid composition. It is essential for the optimal function of numerous enzymes that are involved in mitochondrial energy metabolism (Wikipedia). Cardiolipin biosynthesis occurs mainly in the mitochondria, but there also exists an alternative synthesis route for CDP-diacylglycerol that takes place in the endoplasmic reticulum. This second route may supplement this pathway. All membrane-localized enzymes are coloured dark green in the image. First, dihydroxyacetone phosphate (or glycerone phosphate) from glycolysis is used by the cytosolic enzyme glycerol-3-phosphate dehydrogenase [NAD(+)] to synthesize sn-glycerol 3-phosphate. Second, the mitochondrial outer membrane enzyme glycerol-3-phosphate acyltransferase esterifies an acyl-group to the sn-1 position of sn-glycerol 3-phosphate to form 1-acyl-sn-glycerol 3-phosphate (lysophosphatidic acid or LPA). Third, the enzyme 1-acyl-sn-glycerol-3-phosphate acyltransferase converts LPA into phosphatidic acid (PA or 1,2-diacyl-sn-glycerol 3-phosphate) by esterifying an acyl-group to the sn-2 position of the glycerol backbone. PA is then transferred to the inner mitochondrial membrane to continue cardiolipin synthesis. Fourth, magnesium-dependent phosphatidate cytidylyltransferase catalyzes the conversion of PA into CDP-diacylglycerol. Fifth, CDP-diacylglycerol--glycerol-3-phosphate 3-phosphatidyltransferase synthesizes phosphatidylglycerophosphate (PGP). Sixth, phosphatidylglycerophosphatase and protein-tyrosine phosphatase dephosphorylates PGP to form phosphatidylglycerol (PG). Last, cardiolipin synthase catalyzes the synthesis of cardiolipin by transferring a phosphatidyl group from a second CDP-diacylglycerol to PG. It requires a divalent metal cation cofactor.

Reactions among these elements
1. Dihydroxyacetone phosphate + NADH => Glycerol 3-phosphate + NAD; catalysed by Glycerol-3-phosphate dehydrogenase [NAD(+)], cytoplasmic (Gpd1)
2. CDP-DG(20:5(5Z,8Z,11Z,14Z,17Z)/20:5(5Z,8Z,11Z,14Z,17Z)) + Glycerol 3-phosphate => PGP(20:5(5Z,8Z,11Z,14Z,17Z)/20:5(5Z,8Z,11Z,14Z,17Z)) + Cytidine monophosphate; catalysed by CDP-diacylglycerol--glycerol-3-phosphate 3-phosphatidyltransferase, mitochondrial
3. Eicosapentaenoyl-CoA + Glycerol 3-phosphate => Coenzyme A + LysoPA(20:5(5Z,8Z,11Z,14Z,17Z)/0:0); catalysed by Glycerol-3-phosphate acyltransferase (Gpam)
4. LysoPA(20:5(5Z,8Z,11Z,14Z,17Z)/0:0) + Eicosapentaenoyl-CoA => Coenzyme A + PA(20:5(5Z,8Z,11Z,14Z,17Z)/20:5(5Z,8Z,11Z,14Z,17Z)); catalysed by 1-Acyl-sn-glycerol-3-phosphate acyltransferase epsilon

Proteins
Glycerol-3-phosphate dehydrogenase [NAD(+)], cytoplasmic (Gpd1, P13707); Glycerol-3-phosphate dehydrogenase [NAD(+)], cytoplasmic (Gpd1, Q5DTS5); 1-Acyl-sn-glycerol-3-phosphate acyltransferase epsilon (Agpat5, Q9D1E8); 1-acyl-sn-glycerol-3-phosphate acyltransferase epsilon (Agpat5, Q8CGN6); Phosphatidate cytidylyltransferase 2 (Cds2, Q99L43); Phosphatidate cytidylyltransferase 2 (Cds2, Q6NSU1); CDP-diacylglycerol--glycerol-3-phosphate 3-phosphatidyltransferase, mitochondrial (Pgs1, Q8BHF7); CDP-diacylglycerol--glycerol-3-phosphate 3-phosphatidyltransferase, mitochondrial (Pgs1, Q8R4R7); Phosphatidylglycerophosphatase and protein-tyrosine phosphatase 1 (Ptpmt1, Q66GT5); Phosphatidylglycerophosphatase and protein-tyrosine phosphatase 1 (Ptpmt1, Q9D622); Glycerol-3-phosphate acyltransferase; Cardiolipin synthase

Genes in the diagram
Gpam, Crls1

Metabolites
CDP-DG(18:1(9Z)/20:5(5Z,8Z,11Z,14Z,17Z)); CDP-DG(20:5(5Z,8Z,11Z,14Z,17Z)/20:5(5Z,8Z,11Z,14Z,17Z)); Coenzyme A; Cytidine monophosphate; Cytidine triphosphate; Dihydroxyacetone phosphate; Eicosapentaenoyl-CoA; Glycerol 3-phosphate; Hydrogen Ion; LysoPA(20:5(5Z,8Z,11Z,14Z,17Z)/0:0); NAD; NADH; PA(20:5(5Z,8Z,11Z,14Z,17Z)/20:5(5Z,8Z,11Z,14Z,17Z)); PG(16:0/16:0); PGP(20:5(5Z,8Z,11Z,14Z,17Z)/20:5(5Z,8Z,11Z,14Z,17Z)); Phosphate; Pyrophosphate; Water

References
PMID 3027100, PMID 3755721, PMID 3015943, PMID 1721057, PMID 16682971, PMID 16141072